OptFlux repository model iHD666: genome-scale metabolic model of Aspergillus nidulans FGSC A4

The model has 1303 reactions, 740 metabolites and 674 genes. Metabolites by compartment: cytoplasm 503, mitochondria 131, extracellular 89, peroxisome 17.
The model file names no subsystems; reactions are grouped by the subsystem or pathway that their identifiers have in BiGG, VMH, KEGG or MetaCyc, so a group may be only a fragment of its pathway.

Subsystems (reactions, genes):
- Reactions with no subsystem: 1081, 651
- Transport: 140, 27
- Exchange and demand reactions: 82, 0